Pathway: beta-Lactam resistance - Burkholderia pseudomallei 1026b
KEGG pathway bpz01501
Organism: Burkholderia pseudomallei 1026b (Prokaryotes > Bacteria > Betaproteobacteria > Burkholderia)
Projected from a reference pathway through KEGG orthologs, so not all of it need apply to this organism.
Only part of this genome's gene assignments is listed here.
Class: Human Diseases > Drug resistance: antimicrobial

[Interactions and regulation (reference wiring, genes placed by orthology)]
  amrR represses expression of amrA and amrB.
  oxa inhibits beta-Lactam antibiotics.
  beta-Lactam antibiotics inhibits mrcA group (mrcA, BP1026B_I1297 [mrcA], BP1026B_II0265 [mrcA], BP1026B_II2482 [mrcA]), mrdA, ftsI/BP1026B_II1292 [ftsI]/BP1026B_II1314 [ftsI] and the complex of bpeB/amrB + bpeA/amrA + BP1026B_I0200 [tolC]/BP1026B_II1369 [tolC].
  beta-Lactam antibiotics indirectly activates oppA group (oppA, oppB, oppC, oppD, oppF).
  oppA group indirectly activates BP1026B_I0894 [nagZ]/BP1026B_I1984 [nagZ].
  penA inhibits beta-Lactam antibiotics.

[Genes]
  BP1026B_I0894: beta-hexosaminidase [K01207; EC 3.2.1.52]
  BP1026B_I1984: Beta-hexosaminidase [K01207; EC 3.2.1.52]
  bpeA (BP1026B_I2737): membrane fusion protein, multidrug efflux system [K03585]
  ftsI (BP1026B_I0276): penicillin-binding protein [K03587; EC 3.4.16.4]
  BP1026B_II1292: penicillin-binding protein [K03587; EC 3.4.16.4]
  BP1026B_II1314: penicillin-binding protein [K03587; EC 3.4.16.4]
  BP1026B_I1297: 1A family penicillin-binding protein [K05366; EC 2.4.99.28, 3.4.16.4]
  mrcA (BP1026B_I3403): 1A family penicillin-binding protein [K05366; EC 2.4.99.28, 3.4.16.4]
  BP1026B_II0265: 1A family penicillin-binding protein [K05366; EC 2.4.99.28, 3.4.16.4]
  BP1026B_II2482: penicillin-binding protein [K05366; EC 2.4.99.28, 3.4.16.4]
  mrdA (BP1026B_I3332): penicillin-binding protein 2 [K05515; EC 3.4.16.4]
  oppF (BP1026B_II2303): oligopeptide transport system ATP-binding protein [K10823]
  BP1026B_I0200: TolC family type I secretion outer membrane protein [K12340]
  BP1026B_II1369: outer membrane protein TolC [K12340]
  oppA (BP1026B_II2307): oligopeptide transport system substrate-binding protein [K15580]
  oppB (BP1026B_II2306): oligopeptide transport system permease protein [K15581]
  oppC (BP1026B_II2305): oligopeptide transport system permease protein [K15582]
  oppD (BP1026B_II2304): oligopeptide transport system ATP-binding protein [K15583]
  penA (BP1026B_II1037): beta-lactamase [K17836; EC 3.5.2.6]
  amrA (BP1026B_I1762): periplasmic multidrug efflux lipoprotein precursor [K18094]
  amrB (BP1026B_I1761): multidrug efflux protein [K18095]
  amrR (BP1026B_I1763): Transcription repressor of multidrug effluxpump acrAB operon, TetR (AcrR) family [K18129]
  bpeB (BP1026B_I2736): multidrug efflux pump [K18138]
  oxa (BP1026B_II2145): class D beta-lactamase [K19209; EC 3.5.2.6]
